Pathway: Cysteine and methionine metabolism - Mycoplasmopsis canis LV
KEGG pathway mcas00270
Organism: Mycoplasmopsis canis LV (Prokaryotes > Bacteria > Mycoplasmatota > Mycoplasmopsis)
Derived from the reference map by orthology, which does not show that the pathway is active here.
Class: Metabolism > Amino acid metabolism

Methionine degradation (module M00035, partly present)
(1) L-Methionine => S-Adenosyl-L-methionine. Orthophosphate + Diphosphate + S-Adenosyl-L-methionine <=> ATP + L-Methionine + H2O (R00177, EC 2.5.1.6). Catalysed by S-adenosylmethionine synthetase: AAW50_02320.
(2) S-Adenosyl-L-methionine => S-Adenosyl-L-homocysteine. S-Adenosyl-L-methionine + DNA cytosine <=> S-Adenosyl-L-homocysteine + 5-Methylcytosine in DNA (R04858, EC 2.1.1.37). Catalysed by DNA (cytosine-5)-methyltransferase 1: AAW50_00895, AAW50_01430, AAW50_02695.
(3) S-Adenosyl-L-homocysteine => L-Homocysteine. Reaction R00192. No gene is listed for this step.
(4) L-Serine + L-Homocysteine => L-Cystathionine. Reaction R01290. No gene is listed for this step.
